Organism: Homo sapiens
Category: Metabolic

Summary
A triglyceride (TG, triacylglycerol, TAG, or triacylglyceride) is an ester derived from glycerol and three fatty acids. Triglycerides are the main constituents of body fat in humans and other animals, as well as vegetable fat. They are also present in the blood to enable the bidirectional transference of adipose fat and blood glucose from the liver, and are a major component of human skin oils. (Wikipedia) De novo biosynthesis of triglycerides is also known as the phosphatidic acid pathway, and it is mainly associated with the liver and adipose tissue. All membrane-localized enzymes are coloured dark green in the image. First, dihydroxyacetone phosphate (or glycerone phosphate) from glycolysis is used by the cytosolic enzyme glycerol-3-phosphate dehydrogenase [NAD(+)] to synthesize sn-glycerol 3-phosphate. Second, the mitochondrial outer membrane enzyme glycerol-3-phosphate acyltransferase esterifies an acyl-group to the sn-1 position of sn-glycerol 3-phosphate to form 1-acyl-sn-glycerol 3-phosphate (lysophosphatidic acid or LPA). The next three steps are localized to the endoplasmic reticulum membrane. The enzyme 1-acyl-sn-glycerol-3-phosphate acyltransferase converts LPA into phosphatidic acid (1,2-diacyl-sn-glycerol 3-phosphate) by esterifying an acyl-group to the sn-2 position of the glycerol backbone. Next, magnesium-dependent phosphatidate phosphatase catalyzes the conversion of phosphatidic acid into diacylglycerol. Last, the enzyme diacylglycerol O-acyltransferase synthesizes triacylglycerol from diacylglycerol and a fatty acyl-CoA.

Proteins
Glycerol-3-phosphate acyltransferase 1, mitochondrial (GPAM, Q9HCL2); Glycerol-3-phosphate dehydrogenase [NAD(+)], cytoplasmic (GPD1, P21695); 1-acyl-sn-glycerol-3-phosphate acyltransferase alpha (AGPAT1, Q99943); Diacylglycerol O-acyltransferase 1 (DGAT1, O75907); Phosphatidate phosphatase LPIN1 (LPIN1, Q14693)

Metabolites
Coenzyme A; DG(22:0/20:3(5Z,8Z,11Z)/0:0); Dihydroxyacetone phosphate; Docosanoyl-CoA; Glycerol 3-phosphate; Hydrogen Ion; LPA(22:0/0:0); Meadoyl-CoA; NAD; NADH; PA(22:0/20:3(5Z,8Z,11Z)); Phosphate; TG(22:0/20:3(5Z,8Z,11Z)/18:1(11Z)); Water; cis-Vaccenoyl-CoA

Reactions and transport
1. NADH + Dihydroxyacetone phosphate + Hydrogen Ion => NAD + Glycerol 3-phosphate; catalysed by Glycerol-3-phosphate dehydrogenase [NAD(+)], cytoplasmic (GPD1)
2. Docosanoyl-CoA + Glycerol 3-phosphate => Coenzyme A + LPA(22:0/0:0); catalysed by Glycerol-3-phosphate acyltransferase 1, mitochondrial (GPAM)
3. Meadoyl-CoA + LPA(22:0/0:0) => Coenzyme A + PA(22:0/20:3(5Z,8Z,11Z)); catalysed by 1-acyl-sn-glycerol-3-phosphate acyltransferase alpha (AGPAT1)
4. Water + PA(22:0/20:3(5Z,8Z,11Z)) => DG(22:0/20:3(5Z,8Z,11Z)/0:0) + Phosphate; catalysed by Phosphatidate phosphatase LPIN1 (LPIN1)
5. DG(22:0/20:3(5Z,8Z,11Z)/0:0) + cis-Vaccenoyl-CoA => Coenzyme A + TG(22:0/20:3(5Z,8Z,11Z)/18:1(11Z)); catalysed by Diacylglycerol O-acyltransferase 1 (DGAT1)

Linked pathways
Glycolysis via Dihydroxyacetone phosphate

References
PMID 18238778, PMID 21873652, PMID 16214399, PMID 8944226, PMID 24549054, PMID 7772607, PMID 14702039, PMID 17974005

Pathway: De Novo Triacylglycerol Biosynthesis TG(22:0/20:3(5Z,8Z,11Z)/18:1(11Z)) (SMP0019746, PW020621)